One subsystem of Stanieria-Cyanosphaera (paromita98/RECONSTRUCTION-OF-GENOME-SCALE-METABOLIC-MODEL), a genome-scale metabolic model of Stanieria cyanosphaera: 5 reactions and 1 gene.

1. D-Glucono-1,5-lactone lactonohydrolase, EC 3.1.1.17, 3.1.1.18
   H2O + Gluconolactone -> H+ + GLCN  (cytosol)
   Genes: NC_019748_1_1670063_1670905

2. L-Arabinono-1,5-lactone lactonohydrolase, EC 3.1.1.17, 3.1.1.18
   H2O + L-Arabinono-1,5-lactone -> H+ + L-Arabinonate  (cytosol)
   Genes: NC_019748_1_1670063_1670905

3. L-Gulono-1,4-lactone lactonohydrolase, EC 3.1.1.17, 3.1.1.18
   H2O + L-Gulonolactone <-> H+ + Gulonate  (cytosol)
   Genes: NC_019748_1_1670063_1670905

4. epsilon-Caprolactone lactonohydrolase, EC 3.1.1.17, 3.1.1.18
   H2O + 2-Oxepanone -> H+ + 6-Hydroxyhexanoate  (cytosol)
   Genes: NC_019748_1_1670063_1670905

5. L-Dehydroascorbate lactonohydrolase, EC 3.1.1.17, 3.1.1.18
   H2O + Dehydroascorbate -> 2,3-Dioxo-L-gulonate  (cytosol)
   Genes: NC_019748_1_1670063_1670905

Subsystem: PWY-8142